# Microbial metabolism in diverse environments - Helicobacter felistomachi
KEGG pathway hfi01120
Organism: Helicobacter felistomachi (Prokaryotes > Bacteria > Campylobacterota > Helicobacter)
Genes are placed on KEGG's reference pathway by orthology. The organism may not use every step.
Only part of this genome's gene assignments is listed here.
Class: Pathway map

## Pentose phosphate pathway, non-oxidative phase, fructose-6P => ribose-5P (module M00007, complete in this genome)
1. D-Fructose 6-phosphate + D-Glyceraldehyde 3-phosphate <=> D-Erythrose 4-phosphate + D-Xylulose 5-phosphate (R01067, EC 2.2.1.1). Catalysed by transketolase: tktA (NHP21005_15930).
2. D-Erythrose 4-phosphate + D-Fructose 6-phosphate <=> Sedoheptulose 7-phosphate + D-Glyceraldehyde 3-phosphate. Sedoheptulose 7-phosphate + D-Glyceraldehyde 3-phosphate <=> D-Erythrose 4-phosphate + D-Fructose 6-phosphate (R08575, EC 2.2.1.2). Catalysed by transaldolase: tal (NHP21005_09060).
3. Sedoheptulose 7-phosphate + D-Glyceraldehyde 3-phosphate <=> D-Ribose 5-phosphate + D-Xylulose 5-phosphate (R01641, EC 2.2.1.1). Catalysed by transketolase: tktA.
4. D-Xylulose 5-phosphate <=> D-Ribulose 5-phosphate. D-Ribulose 5-phosphate <=> D-Xylulose 5-phosphate (R01529, EC 5.1.3.1). Catalysed by ribulose-phosphate 3-epimerase: rpe (NHP21005_05840).
5. D-Ribulose 5-phosphate <=> D-Ribose 5-phosphate. D-Ribose 5-phosphate <=> D-Ribulose 5-phosphate (R01056, EC 5.3.1.6). Catalysed by ribose 5-phosphate isomerase B: lacA (NHP21005_15100).

## Entner-Doudoroff pathway, glucose-6P => glyceraldehyde-3P + pyruvate (module M00008, complete in this genome)
1. beta-D-Glucose 6-phosphate <=> D-Glucono-1,5-lactone 6-phosphate. beta-D-Glucose 6-phosphate + NADP+ <=> D-Glucono-1,5-lactone 6-phosphate + NADPH + H+ (R02736, EC 1.1.1.363, 1.1.1.49). Catalysed by glucose-6-phosphate 1-dehydrogenase: zwf (NHP21005_13970).
2. D-Glucono-1,5-lactone 6-phosphate <=> 6-Phospho-D-gluconate. D-Glucono-1,5-lactone 6-phosphate + H2O <=> 6-Phospho-D-gluconate (R02035, EC 3.1.1.31). Catalysed by 6-phosphogluconolactonase: pgl (NHP21005_13960).
3. 6-Phospho-D-gluconate <=> 2-Dehydro-3-deoxy-6-phospho-D-gluconate. 6-Phospho-D-gluconate <=> 2-Dehydro-3-deoxy-6-phospho-D-gluconate + H2O (R02036, EC 4.2.1.12). Catalysed by phosphogluconate dehydratase: edd_1 (NHP21005_03150), edd_2 (NHP21005_13980).
4. 2-Dehydro-3-deoxy-6-phospho-D-gluconate <=> D-Glyceraldehyde 3-phosphate + Pyruvate (R05605, EC 4.1.2.14). Catalysed by 2-dehydro-3-deoxyphosphogluconate aldolase / (4S)-4-hydroxy-2-oxoglutarate aldolase: eda (NHP21005_13990).

## Reductive pentose phosphate cycle (Calvin cycle) (module M00165, partly present)
1. CO2 + D-Ribulose 1,5-bisphosphate <=> 3-Phospho-D-glycerate. Reaction R00024.
2. 3-Phospho-D-glycerate <=> 3-Phospho-D-glyceroyl phosphate. ATP + 3-Phospho-D-glycerate <=> ADP + 3-Phospho-D-glyceroyl phosphate (R01512, EC 2.7.2.3). Catalysed by phosphoglycerate kinase: pgk (NHP21005_05750).
3. 3-Phospho-D-glyceroyl phosphate <=> D-Glyceraldehyde 3-phosphate. D-Glyceraldehyde 3-phosphate + Orthophosphate + NAD+ <=> 3-Phospho-D-glyceroyl phosphate + NADH + H+ (R01061, EC 1.2.1.12). Catalysed by glyceraldehyde 3-phosphate dehydrogenase (phosphorylating): gap (NHP21005_05740), gapAS (NHP21005_16510).
4. D-Glyceraldehyde 3-phosphate <=> Glycerone phosphate (R01015, EC 5.3.1.1). Catalysed by triosephosphate isomerase (TIM): tpiA (NHP21005_08200).
5. D-Glyceraldehyde 3-phosphate + Glycerone phosphate <=> D-Fructose 1,6-bisphosphate. D-Fructose 1,6-bisphosphate <=> Glycerone phosphate + D-Glyceraldehyde 3-phosphate (R01068, EC 4.1.2.13). Catalysed by fructose-bisphosphate aldolase, class II: fba (NHP21005_13140).
6. D-Fructose 1,6-bisphosphate <=> D-Fructose 6-phosphate. D-Fructose 1,6-bisphosphate + H2O <=> D-Fructose 6-phosphate + Orthophosphate (R00762, EC 3.1.3.11). Catalysed by fructose-1,6-bisphosphatase I: fbp (NHP21005_13750).
7. D-Fructose 6-phosphate + D-Glyceraldehyde 3-phosphate <=> D-Erythrose 4-phosphate + D-Xylulose 5-phosphate. Reaction R01067 (tktA), as in step 1 of module M00007.
8. D-Erythrose 4-phosphate + Glycerone phosphate <=> Sedoheptulose 1,7-bisphosphate. Sedoheptulose 1,7-bisphosphate <=> Glycerone phosphate + D-Erythrose 4-phosphate (R01829, EC 4.1.2.13). Catalysed by fructose-bisphosphate aldolase, class II: fba.
9. From the product of step 7: D-Erythrose 4-phosphate + D-Fructose 6-phosphate <=> Sedoheptulose 7-phosphate + D-Glyceraldehyde 3-phosphate. Reaction R08575 (tal), as in step 2 of module M00007.
10. From the product of step 8: Sedoheptulose 1,7-bisphosphate <=> Sedoheptulose 7-phosphate. Reaction R01845.
11. Sedoheptulose 7-phosphate + D-Glyceraldehyde 3-phosphate <=> D-Ribose 5-phosphate + D-Xylulose 5-phosphate. Reaction R01641 (tktA), as in step 3 of module M00007.
12. D-Ribose 5-phosphate <=> D-Ribulose 5-phosphate. Reaction R01056 (lacA), as in step 5 of module M00007.
13. From the product of step 11: D-Xylulose 5-phosphate <=> D-Ribulose 5-phosphate. Reaction R01529 (rpe), as in step 4 of module M00007.
14. D-Ribulose 5-phosphate <=> D-Ribulose 1,5-bisphosphate. Reaction R01523.

## Pentose phosphate pathway (Pentose phosphate cycle) (module M00004, partly present)
1. beta-D-Glucose 6-phosphate <=> D-Glucono-1,5-lactone 6-phosphate. Reaction R02736 (zwf), as in step 1 of module M00008. Alternatively: beta-D-Glucose 6-phosphate + NAD+ <=> D-Glucono-1,5-lactone 6-phosphate + NADH + H+ (R10907, EC 1.1.1.363). Catalysed by glucose-6-phosphate 1-dehydrogenase: zwf.
2. D-Glucono-1,5-lactone 6-phosphate <=> 6-Phospho-D-gluconate. Reaction R02035 (pgl), as in step 2 of module M00008.
3. 6-Phospho-D-gluconate <=> D-Ribulose 5-phosphate. Reaction R01528 or R10221.
4. D-Ribulose 5-phosphate <=> D-Xylulose 5-phosphate. Reaction R01529 (rpe), as in step 4 of module M00007.
5. From the product of step 3: D-Ribulose 5-phosphate <=> D-Ribose 5-phosphate. Reaction R01056 (lacA), as in step 5 of module M00007.
6. D-Ribose 5-phosphate + D-Xylulose 5-phosphate <=> Sedoheptulose 7-phosphate + D-Glyceraldehyde 3-phosphate. Reaction R01641 (tktA), as in step 3 of module M00007.
7. Sedoheptulose 7-phosphate + D-Glyceraldehyde 3-phosphate <=> D-Erythrose 4-phosphate + D-Fructose 6-phosphate. Reaction R08575 (tal), as in step 2 of module M00007.
8. D-Erythrose 4-phosphate + D-Xylulose 5-phosphate <=> D-Fructose 6-phosphate + D-Glyceraldehyde 3-phosphate. Reaction R01067 (tktA), as in step 1 of module M00007.
9. D-Fructose 6-phosphate <=> alpha-D-Glucose 6-phosphate. alpha-D-Glucose 6-phosphate <=> D-Fructose 6-phosphate (R13199, EC 5.3.1.9). Catalysed by glucose-6-phosphate isomerase: pgi (NHP21005_13940).
10. alpha-D-Glucose 6-phosphate <=> beta-D-Glucose 6-phosphate (R02739, EC 5.3.1.9). Catalysed by glucose-6-phosphate isomerase: pgi.

## Further reactions
* Acetyl-CoA <=> Malonyl-CoA. ATP + Acetyl-CoA + HCO3- <=> ADP + Orthophosphate + Malonyl-CoA (R00742, EC 6.4.1.2). Catalysed by acetyl-CoA carboxylase, biotin carboxylase subunit: accC_1 (NHP21005_05020), accC_2 (NHP21005_12320); acetyl-CoA carboxylase carboxyl transferase subunit beta: accD (NHP21005_17400); acetyl-CoA carboxylase biotin carboxyl carrier protein: accB (NHP21005_05030).
* Succinate <=> Fumarate. Quinone + Succinate <=> Hydroquinone + Fumarate (R02164, EC 1.3.5.1). Catalysed by succinate dehydrogenase iron-sulfur subunit: frdB (NHP21005_08230); succinate dehydrogenase subunit C: frdC (NHP21005_08210).
* Fumarate <=> (S)-Malate. (S)-Malate <=> Fumarate + H2O (R01082, EC 4.2.1.2). Catalysed by fumarate hydratase, class II: fumC (NHP21005_13460).
* Acetoacetyl-CoA <=> Acetyl-CoA. 2 Acetyl-CoA <=> CoA + Acetoacetyl-CoA (R00238, EC 2.3.1.9). Catalysed by acetyl-CoA C-acetyltransferase: fadA (NHP21005_11160).
* 2-Hydroxymuconate <=> gamma-Oxalocrotonate (R03966, EC 5.3.2.6). Catalysed by 4-oxalocrotonate tautomerase: dmpI (NHP21005_01160).
* 2-Hydroxy-5-methyl-cis,cis-muconate <=> 2-Oxo-5-methyl-cis-muconate (R05389, EC 5.3.2.6). Catalysed by 4-oxalocrotonate tautomerase: dmpI.
* Acetyl-CoA <=> Pyruvate. 2 Reduced ferredoxin + Acetyl-CoA + CO2 + 2 H+ <=> 2 Oxidized ferredoxin + Pyruvate + CoA (R01196, EC 1.2.7.1, 1.2.7.11). Catalysed by pyruvate ferredoxin oxidoreductase delta subunit: porD (NHP21005_08990); 2-oxoglutarate/2-oxoacid ferredoxin oxidoreductase subunit alpha: oorA (NHP21005_16220); 2-oxoglutarate/2-oxoacid ferredoxin oxidoreductase subunit beta: oorB (NHP21005_16230).
* Acetyl-CoA <=> Pyruvate. Pyruvate + CoA + Oxidized flavodoxin <=> Acetyl-CoA + CO2 + Reduced flavodoxin (R10866, EC 1.2.8.1). Catalysed by pyruvate synthase (flavodoxin) subunit B: porB (NHP21005_08970); pyruvate synthase (flavodoxin) subunit C: porG (NHP21005_09000); pyruvate synthase (flavodoxin) subunit D: porD.
* Succinyl-CoA <=> 2-Oxoglutarate. 2 Reduced ferredoxin + Succinyl-CoA + CO2 + 2 H+ <=> 2 Oxidized ferredoxin + 2-Oxoglutarate + CoA (R01197, EC 1.2.7.11, 1.2.7.3). Catalysed by 2-oxoglutarate/2-oxoacid ferredoxin oxidoreductase subunit alpha: oorA; 2-oxoglutarate/2-oxoacid ferredoxin oxidoreductase subunit beta: oorB; 2-oxoglutarate ferredoxin oxidoreductase subunit delta: oorD (NHP21005_16210); 2-oxoglutarate ferredoxin oxidoreductase subunit gamma: oorC (NHP21005_16240).
* 2-Oxoglutarate <=> Isocitrate. Isocitrate + NADP+ <=> 2-Oxoglutarate + CO2 + NADPH + H+ (R00267, EC 1.1.1.42). Catalysed by isocitrate dehydrogenase: icd (NHP21005_06220).
* Oxaloacetate + Acetyl-CoA <=> Citrate. Citrate + CoA <=> Acetyl-CoA + H2O + Oxaloacetate (R00351, EC 2.3.3.1). Catalysed by citrate synthase: gltA (NHP21005_17900).
* Isocitrate <=> Oxalosuccinate. Isocitrate + NADP+ <=> Oxalosuccinate + NADPH + H+ (R01899, EC 1.1.1.42). Catalysed by isocitrate dehydrogenase: icd.
* Oxalosuccinate <=> 2-Oxoglutarate. Oxalosuccinate <=> 2-Oxoglutarate + CO2 (R00268, EC 1.1.1.42). Catalysed by isocitrate dehydrogenase: icd.
* 2-Oxoglutarate <=> L-Glutamate. L-Glutamate + NADP+ + H2O <=> 2-Oxoglutarate + Ammonia + NADPH + H+ (R00248, EC 1.4.1.4). Catalysed by glutamate dehydrogenase (NADP+): gdhA (NHP21005_10660).
* 5-Oxopentanoate <=> Glutarate. 5-Oxopentanoate + NAD+ + H2O <=> Glutarate + NADH + H+ (R02401, EC 1.2.1.20). Catalysed by succinate-semialdehyde dehydrogenase / glutarate-semialdehyde dehydrogenase: NHP21005_18170.
* Glutarate + 2-Oxoglutarate <=> (S)-2-Hydroxyglutarate + Succinate. Glutarate + 2-Oxoglutarate + Oxygen <=> (S)-2-Hydroxyglutarate + Succinate + CO2 (R12216, EC 1.14.11.64). Catalysed by glutarate dioxygenase: glaH (NHP21005_18160).
* (S)-2-Hydroxyglutarate <=> 2-Oxoglutarate. (S)-2-Hydroxyglutarate + Quinone <=> 2-Oxoglutarate + Hydroquinone (R12217, EC 1.1.5.13). Catalysed by (S)-2-hydroxyglutarate dehydrogenase: mqo_2 (NHP21005_18150).
* Glycine <=> L-Serine. 5,10-Methylenetetrahydrofolate + Glycine + H2O <=> Tetrahydrofolate + L-Serine (R00945, EC 2.1.2.1). Catalysed by glycine hydroxymethyltransferase: glyA (NHP21005_00080).
* 2-Phospho-D-glycerate <=> Phosphoenolpyruvate. 2-Phospho-D-glycerate <=> Phosphoenolpyruvate + H2O (R00658, EC 4.2.1.11). Catalysed by enolase 1/2/3: eno (NHP21005_01720).
* Acetyl phosphate <=> Acetyl-CoA. Acetyl-CoA + Orthophosphate <=> CoA + Acetyl phosphate (R00230, EC 2.3.1.8). Catalysed by phosphate acetyltransferase: pta (NHP21005_01740).
* 10-Formyltetrahydrofolate <=> 5,10-Methenyltetrahydrofolate. 5,10-Methenyltetrahydrofolate + H2O <=> 10-Formyltetrahydrofolate + H+ (R01655, EC 3.5.4.9). Catalysed by methylenetetrahydrofolate dehydrogenase (NADP+) / methenyltetrahydrofolate cyclohydrolase: folD (NHP21005_15070).
* 5,10-Methenyltetrahydrofolate <=> 5,10-Methylenetetrahydrofolate. 5,10-Methylenetetrahydrofolate + NADP+ <=> 5,10-Methenyltetrahydrofolate + NADPH (R01220, EC 1.5.1.5). Catalysed by methylenetetrahydrofolate dehydrogenase (NADP+) / methenyltetrahydrofolate cyclohydrolase: folD.
* L-Aspartate <=> 4-Phospho-L-aspartate. ATP + L-Aspartate <=> ADP + 4-Phospho-L-aspartate (R00480, EC 2.7.2.4). Catalysed by aspartate kinase: lysC (NHP21005_06320).
* 4-Phospho-L-aspartate <=> L-Aspartate 4-semialdehyde. L-Aspartate 4-semialdehyde + Orthophosphate + NADP+ <=> 4-Phospho-L-aspartate + NADPH + H+ (R02291, EC 1.2.1.11). Catalysed by aspartate-semialdehyde dehydrogenase: asd (NHP21005_18570).
* (S)-Malate <=> Oxaloacetate. (S)-Malate + Quinone <=> Oxaloacetate + Hydroquinone (R00361, EC 1.1.5.4). Catalysed by malate dehydrogenase (quinone): mqo_1 (NHP21005_11080).
* Glycolate <=> Glyoxylate. Glycolate + Oxygen <=> Glyoxylate + Hydrogen peroxide (R00475, EC 1.1.3.15). Catalysed by glycolate dehydrogenase FAD-linked subunit: glcD (NHP21005_08940).
* Glycolate <=> Glyoxylate. Glycolate + Acceptor <=> Glyoxylate + Reduced acceptor (R00476, EC 1.1.99.14). Catalysed by glycolate dehydrogenase FAD-linked subunit: glcD.
* Succinate semialdehyde <=> Succinate. Succinate semialdehyde + NAD+ + H2O <=> Succinate + NADH + H+ (R00713, EC 1.2.1.16). Catalysed by succinate-semialdehyde dehydrogenase / glutarate-semialdehyde dehydrogenase: NHP21005_18170.
* Succinate semialdehyde <=> Succinate. Succinate semialdehyde + NADP+ + H2O <=> Succinate + NADPH + H+ (R00714, EC 1.2.1.16, 1.2.1.79). Catalysed by succinate-semialdehyde dehydrogenase / glutarate-semialdehyde dehydrogenase: NHP21005_18170.
* L-Glutamate <=> 4-Aminobutanoate. L-Glutamate <=> 4-Aminobutanoate + CO2 (R00261, EC 4.1.1.15). Catalysed by glutamate decarboxylase: NHP21005_15510.
* 4-Aminobutanoate <=> Succinate semialdehyde. 4-Aminobutanoate + 2-Oxoglutarate <=> Succinate semialdehyde + L-Glutamate (R01648, EC 2.6.1.19). Catalysed by 4-aminobutyrate aminotransferase: puuE (NHP21005_18180).
* L-Glutamate <=> L-Glutamyl-tRNA(Glu). tRNA(Glu) + L-Glutamate + ATP <=> L-Glutamyl-tRNA(Glu) + Diphosphate + AMP (R05578, EC 6.1.1.17). Catalysed by glutamyl-tRNA synthetase: gltX2 (NHP21005_04420), gltX1 (NHP21005_14330).
* L-Glutamyl-tRNA(Glu) <=> (S)-4-Amino-5-oxopentanoate. L-Glutamyl-tRNA(Glu) + NADPH + H+ <=> (S)-4-Amino-5-oxopentanoate + tRNA(Glu) + NADP+ (R04109, EC 1.2.1.70). Catalysed by glutamyl-tRNA reductase: hemA (NHP21005_02070).
* (S)-4-Amino-5-oxopentanoate <=> 5-Aminolevulinate. 5-Aminolevulinate <=> (S)-4-Amino-5-oxopentanoate (R02272, EC 5.4.3.8). Catalysed by glutamate-1-semialdehyde 2,1-aminomutase: hemL (NHP21005_07680).
* 5-Aminolevulinate <=> Porphobilinogen. 2 5-Aminolevulinate <=> Porphobilinogen + 2 H2O (R00036, EC 4.2.1.24). Catalysed by porphobilinogen synthase: hemB (NHP21005_03470).
* Porphobilinogen <=> Hydroxymethylbilane. 4 Porphobilinogen + H2O <=> Hydroxymethylbilane + 4 Ammonia (R00084, EC 2.5.1.61). Catalysed by hydroxymethylbilane synthase: hemC (NHP21005_02100).
* Hydroxymethylbilane <=> Uroporphyrinogen III. Hydroxymethylbilane <=> Uroporphyrinogen III + H2O (R03165, EC 4.2.1.75). Catalysed by uroporphyrinogen-III synthase: hemD (NHP21005_13100).
* 3-Phospho-D-glycerate <=> 3-Phosphonooxypyruvate. 3-Phospho-D-glycerate + NAD+ <=> 3-Phosphonooxypyruvate + NADH + H+ (R01513, EC 1.1.1.95). Catalysed by D-3-phosphoglycerate dehydrogenase / 2-oxoglutarate reductase: serA (NHP21005_05370).
* D-Ribose 5-phosphate <=> 5-Phospho-alpha-D-ribose 1-diphosphate. ATP + D-Ribose 5-phosphate <=> AMP + 5-Phospho-alpha-D-ribose 1-diphosphate (R01049, EC 2.7.6.1). Catalysed by ribose-phosphate pyrophosphokinase: prsA (NHP21005_15250).
* L-Serine <=> O-Acetyl-L-serine. L-Serine + Acetyl-CoA <=> O-Acetyl-L-serine + CoA (R00586, EC 2.3.1.30). Catalysed by serine O-acetyltransferase: cysE (NHP21005_03710).
* Hydrogen sulfide + O-Acetyl-L-serine <=> Acetate + L-Cysteine. O-Acetyl-L-serine + Hydrogen sulfide <=> L-Cysteine + Acetate (R00897, EC 2.5.1.47). Catalysed by cysteine synthase: cysK_1 (NHP21005_01670), cysK_2 (NHP21005_03720).
* L-Serine <=> 5,10-Methylenetetrahydromethanopterin. L-Serine + 5,6,7,8-Tetrahydromethanopterin <=> 5,10-Methylenetetrahydromethanopterin + Glycine + H2O (R09099, EC 2.1.2.1). Catalysed by glycine hydroxymethyltransferase: glyA.
* 2-Phospho-D-glycerate <=> 3-Phospho-D-glycerate (R01518, EC 5.4.2.12). Catalysed by 2,3-bisphosphoglycerate-independent phosphoglycerate mutase: pgm (NHP21005_13680).
* alpha-D-Glucose 6-phosphate <=> beta-D-Fructose 6-phosphate (R02740, EC 5.3.1.9). Catalysed by glucose-6-phosphate isomerase: pgi.
* 4-Hydroxybenzoate <=> Phenol. 4-Hydroxybenzoate <=> Phenol + CO2 (R01238, EC 4.1.1.61). Catalysed by flavin prenyltransferase: paaD (NHP21005_13390).
* Formate <=> CO2. Formate + NAD+ <=> H+ + CO2 + NADH (R00519, EC 1.17.1.9). Catalysed by formate dehydrogenase iron-sulfur subunit: fdh3B (NHP21005_14520).
* L-Aspartate 4-semialdehyde <=> (2S,4S)-4-Hydroxy-2,3,4,5-tetrahydrodipicolinate. L-Aspartate 4-semialdehyde + Pyruvate <=> (2S,4S)-4-Hydroxy-2,3,4,5-tetrahydrodipicolinate + H2O (R10147, EC 4.3.3.7). Catalysed by 4-hydroxy-tetrahydrodipicolinate synthase: dapA (NHP21005_00690).
* Urea <=> HCO3- + Ammonia. Urea + 2 H2O <=> HCO3- + 2 Ammonia (R13420, EC 3.5.1.5). Catalysed by urease subunit alpha: ureB (NHP21005_10970); urease subunit gamma/beta: ureA (NHP21005_10980).
* Ammonia <=> L-Glutamine. ATP + L-Glutamate + Ammonia <=> ADP + Orthophosphate + L-Glutamine (R00253, EC 6.3.1.2). Catalysed by glutamine synthetase: glnA (NHP21005_04920).
* Acrylic acid <=> Acrylamide. Acrylic acid + Ammonia <=> Acrylamide + H2O (R05551, EC 3.5.1.4). Catalysed by amidase: amiE (NHP21005_17500).
* D-Glucose 1-phosphate <=> UDP-glucose. UTP + D-Glucose 1-phosphate <=> Diphosphate + UDP-glucose (R00289, EC 2.7.7.9). Catalysed by UTP--glucose-1-phosphate uridylyltransferase: galU (NHP21005_04390).
* O-Phospho-L-serine <=> L-Serine. O-Phospho-L-serine + H2O <=> L-Serine + Orthophosphate (R00582, EC 3.1.3.3). Catalysed by phosphoserine phosphatase: serB (NHP21005_07000).
* Ethanol <=> Acetaldehyde. Ethanol + NADP+ <=> Acetaldehyde + NADPH + H+ (R00746, EC 1.1.1.2). Catalysed by alcohol dehydrogenase (NADP+): cad_1 (NHP21005_07640), cad_2 (NHP21005_12500).
* D-Fructose 1-phosphate <=> Glycerone phosphate. D-Fructose 1-phosphate <=> Glycerone phosphate + D-Glyceraldehyde (R02568, EC 4.1.2.13). Catalysed by fructose-bisphosphate aldolase, class II: fba.
* beta-D-Glucose <=> beta-D-Glucose 6-phosphate. ATP + beta-D-Glucose <=> ADP + beta-D-Glucose 6-phosphate (R01600, EC 2.7.1.2). Catalysed by glucokinase: glk (NHP21005_13950).
* alpha-D-Glucose <=> alpha-D-Glucose 6-phosphate. ATP + alpha-D-Glucose <=> ADP + alpha-D-Glucose 6-phosphate (R01786, EC 2.7.1.2). Catalysed by glucokinase: glk.
* D-Glucose 1-phosphate <=> alpha-D-Glucose 6-phosphate (R00959, EC 5.4.2.2). Catalysed by phosphomannomutase / phosphoglucomutase: NHP21005_02000.
* L-Homoserine <=> O-Phospho-L-homoserine. ATP + L-Homoserine <=> ADP + O-Phospho-L-homoserine (R01771, EC 2.7.1.39). Catalysed by homoserine kinase: thrB (NHP21005_01220).
* O-Phospho-L-homoserine <=> L-Threonine. O-Phospho-L-homoserine + H2O <=> L-Threonine + Orthophosphate (R01466, EC 4.2.3.1). Catalysed by threonine synthase: thrC (NHP21005_05100).
* L-Homoserine <=> L-Aspartate 4-semialdehyde. L-Homoserine + NAD+ <=> L-Aspartate 4-semialdehyde + NADH + H+ (R01773, EC 1.1.1.3). Catalysed by homoserine dehydrogenase: hom (NHP21005_03540).
* L-Homoserine <=> L-Aspartate 4-semialdehyde. L-Homoserine + NADP+ <=> L-Aspartate 4-semialdehyde + NADPH + H+ (R01775, EC 1.1.1.3). Catalysed by homoserine dehydrogenase: hom.
* LL-2,6-Diaminoheptanedioate <=> meso-2,6-Diaminoheptanedioate (R02735, EC 5.1.1.7). Catalysed by diaminopimelate epimerase: dapF (NHP21005_14320).
* L-Fuculose 1-phosphate <=> (S)-Lactaldehyde + Glycerone phosphate. L-Fuculose 1-phosphate <=> Glycerone phosphate + (S)-Lactaldehyde (R02262, EC 4.1.2.17). Catalysed by L-fuculose-phosphate aldolase: fucA (NHP21005_13030).
* D-Allose 6-phosphate <=> D-Allulose 6-phosphate (R09030, EC 5.3.1.6). Catalysed by ribose 5-phosphate isomerase B: lacA.
* 2,3,4,5-Tetrahydrodipicolinate <=> (2S,4S)-4-Hydroxy-2,3,4,5-tetrahydrodipicolinate. 2,3,4,5-Tetrahydrodipicolinate + NAD+ + H2O <=> (2S,4S)-4-Hydroxy-2,3,4,5-tetrahydrodipicolinate + NADH + H+ (R04198, EC 1.17.1.8). Catalysed by 4-hydroxy-tetrahydrodipicolinate reductase: dapB (NHP21005_03580).
* 2,3,4,5-Tetrahydrodipicolinate <=> (2S,4S)-4-Hydroxy-2,3,4,5-tetrahydrodipicolinate. 2,3,4,5-Tetrahydrodipicolinate + NADP+ + H2O <=> (2S,4S)-4-Hydroxy-2,3,4,5-tetrahydrodipicolinate + NADPH + H+ (R04199, EC 1.17.1.8). Catalysed by 4-hydroxy-tetrahydrodipicolinate reductase: dapB.
* 2,3,4,5-Tetrahydrodipicolinate <=> N-Succinyl-2-L-amino-6-oxoheptanedioate. Succinyl-CoA + 2,3,4,5-Tetrahydrodipicolinate + H2O <=> CoA + N-Succinyl-2-L-amino-6-oxoheptanedioate (R04365, EC 2.3.1.117). Catalysed by 2,3,4,5-tetrahydropyridine-2,6-dicarboxylate N-succinyltransferase: dapD (NHP21005_08460).
* 2-Phenylacetamide <=> Phenylacetic acid. 2-Phenylacetamide + H2O <=> Phenylacetic acid + Ammonia (R02540, EC 3.5.1.4). Catalysed by amidase: amiE.
* Benzamide <=> Benzoate. Benzamide + H2O <=> Benzoate + Ammonia (R05590, EC 3.5.1.4). Catalysed by amidase: amiE.
* 2,4-Diamino-6-nitrotoluene <=> 2,4-Diamino-6-hydroxylaminotoluene (R08034, EC 1.2.7.1). Catalysed by pyruvate ferredoxin oxidoreductase delta subunit: porD.

## Modules complete in this genome
* Pentose phosphate pathway, non-oxidative phase, fructose-6P => ribose-5P (M00007)
* Entner-Doudoroff pathway, glucose-6P => glyceraldehyde-3P + pyruvate (M00008)
* Phosphate acetyltransferase-acetate kinase pathway, acetyl-CoA => acetate (M00579)
